One subsystem of Luo2022 - iLJ1162-genome-scale metabolic network Shewanella oneidensis MR-1 (matthew169169/aivc), a genome-scale metabolic model of Shewanella oneidensis MR-1: 8 reactions and 11 genes.
The model file names no subsystems; reactions are grouped by the subsystem or pathway that their identifiers have in BiGG, VMH, KEGG or MetaCyc, so a group may be only a fragment of its pathway.

- H2O + 3-phosphoadenylylsulfate => Phosphate + APS in the cytosol. 3'-Phospho-5'-adenylyl sulfate 3'-phosphohydrolase (EC 3.1.3.7), encoded by G_SO_1655 [SO_1655].
- H2O + Homocysteine => NH3 + H+ + 2-Oxobutyrate + H2S in the cytosol. L-Homocysteine hydrogen-sulfide-lyase (deaminating) (EC 4.4.1.2), encoded by G_SO_1812 [SO_1812].
- 3 H2O + 3 NADP + H2S => 3 NADPH + 3 H+ + Sulfite in the cytosol. hydrogen-sulfide:NADP+ oxidoreductase (EC 1.8.1.2), encoded by G_SO_3737 [SO_3737] and G_SO_3738 [SO_3738].
- H2O + Sulfite + 2 Cytochrome c3+ => Sulfate + 3 H+ + 2 Cytochrome c2+ in the cytosol. Sulfite:ferricytochrome-c oxidoreductase (EC 1.8.2.1), encoded by G_SO_0714 [SO_0714] and G_SO_0715 [SO_0715] and G_SO_0716 [SO_0716] and G_SO_0717 [SO_0717].
- 3 NADPH + 3 H+ + Sulfite => 3 H2O + 3 NADP + H2S in the cytosol. hydrogen_sulfide_NADP_plus__oxidoreductase_c0 (reversible) (EC 1.8.1.2), encoded by G_SO_3737 [SO_3737] and G_SO_3738 [SO_3738].
- HCN + H2S2O3 => H+ + Sulfite + Thiocyanate in the cytosol. thiosulfate:cyanide sulfurtranserase (EC 2.8.1.1), encoded by G_SO_4672 [SO_4672].
- HCN + H2S2O3 => H+ + Sulfite + Thiocyanate in the cytosol. thiosulfate:cyanide sulfurtranserase (EC 2.8.1.1), encoded by G_SO_1261 [SO_1261].
- 3-phosphoadenylylsulfate + trdrd => Adenosine 3-5-bisphosphate + H+ + Sulfite + trdox in the cytosol. adenosine 3 5 bisphosphate sulfite oxidized thioredoxin oxidoreductase 3 phosphoadenosine 5 phosphosulfate forming (EC 1.8.4.8), encoded by G_SO_3736 [SO_3736].

Subsystem: Sulfur metabolism